One subsystem of 76856.6 (emmamglass/PATHGENN), a genome-scale metabolic model of Fusobacterium nucleatum subsp. nucleatum: 3 reactions and 5 genes.
The model file names no subsystems; reactions are grouped by the subsystem or pathway that their identifiers have in BiGG, VMH, KEGG or MetaCyc, so a group may be only a fragment of its pathway.
Identifiers like lagg:B0E33_10030 are KEGG genes, often of other species, which seem to stand in for this genome's matching genes.

reaction | equation | compartment | EC | gene rule | PMID
Acrylamidase | Acrylamide + H2O => Acrylate + NH3 | cytosol | 3.5.1.4 | lagg:B0E33_10030 or vei:Veis_0353 | -
rxn03799 | Acetyl-CoA + Acrylate <=> Acetate + Acrylyl-CoA | cytosol | 2.8.3.12 | fnu:FN0203 or fnu:FN0202 | -
rxn03798 | Acetate + Lactoyl-CoA <=> Acetyl-CoA + L-Lactate | cytosol | 2.8.3.1 | fnu:FN0814 | -

Subsystem: Styrene degradation